A KEGG organism pathway
Organism: Mycobacterium canettii CIPT 140070010 (Prokaryotes > Bacteria > Actinomycetota > Mycobacterium)
Projected from a reference pathway through KEGG orthologs, so not all of it need apply to this organism.

## Reaction sequence 1
1. L-Aspartate => 4-Phospho-L-aspartate. ATP + L-Aspartate <=> ADP + 4-Phospho-L-aspartate (R00480, EC 2.7.2.4). Catalysed by aspartate kinase: ask (BN42_90226).
2. 4-Phospho-L-aspartate => L-Aspartate 4-semialdehyde. L-Aspartate 4-semialdehyde + Orthophosphate + NADP+ <=> 4-Phospho-L-aspartate + NADPH + H+ (R02291, EC 1.2.1.11). Catalysed by aspartate-semialdehyde dehydrogenase: asd (BN42_90225).
3. L-Aspartate 4-semialdehyde <=> L-Homoserine. L-Homoserine + NAD+ <=> L-Aspartate 4-semialdehyde + NADH + H+ (R01773, EC 1.1.1.3). Catalysed by homoserine dehydrogenase: thrA (BN42_21190). Alternatively: L-Homoserine + NADP+ <=> L-Aspartate 4-semialdehyde + NADPH + H+ (R01775, EC 1.1.1.3). Catalysed by homoserine dehydrogenase: thrA.
4. L-Homoserine => O-Phospho-L-homoserine. ATP + L-Homoserine <=> ADP + O-Phospho-L-homoserine (R01771, EC 2.7.1.39). Catalysed by homoserine kinase: thrB (BN42_21193).
5. O-Phospho-L-homoserine => L-Threonine. O-Phospho-L-homoserine + H2O <=> L-Threonine + Orthophosphate (R01466, EC 4.2.3.1). Catalysed by threonine synthase: thrC (BN42_21191).

## Reaction sequence 2
1. 3-Phospho-D-glycerate <=> 3-Phosphonooxypyruvate. 3-Phospho-D-glycerate + NAD+ <=> 3-Phosphonooxypyruvate + NADH + H+ (R01513, EC 1.1.1.95). Catalysed by D-3-phosphoglycerate dehydrogenase / 2-oxoglutarate reductase: serA (BN42_20487), serA (BN42_41003).
2. 3-Phosphonooxypyruvate <=> O-Phospho-L-serine. O-Phospho-L-serine + 2-Oxoglutarate <=> 3-Phosphonooxypyruvate + L-Glutamate (R04173, EC 2.6.1.52). Catalysed by phosphoserine aminotransferase: serC (BN42_20668).
3. O-Phospho-L-serine => L-Serine. O-Phospho-L-serine + H2O <=> L-Serine + Orthophosphate (R00582, EC 3.1.3.3). Catalysed by phosphoserine phosphatase: serB (BN42_41047).

## Reaction sequence 3
1. Glycine + Lipoylprotein <=> [Protein]-S8-aminomethyldihydrolipoyllysine + CO2 (R03425, EC 1.4.4.2). Catalysed by glycine cleavage system P protein (glycine dehydrogenase): gcvP (BN42_30093).
2. [Protein]-S8-aminomethyldihydrolipoyllysine + Tetrahydrofolate <=> Dihydrolipoylprotein + 5,10-Methylenetetrahydrofolate + Ammonia (R04125, EC 2.1.2.10). Catalysed by glycine cleavage system T protein (aminomethyltransferase): gcvT (BN42_40128).
3. Dihydrolipoylprotein => Lipoylprotein. Dihydrolipoylprotein + NAD+ <=> Lipoylprotein + NADH + H+ (R03815, EC 1.8.1.4). Catalysed by dihydrolipoyl dehydrogenase: lpd (BN42_20186).
4. From the substrate of step 2: Glycine + Tetrahydrofolate => Ammonia + 5,10-Methylenetetrahydrofolate. Glycine + Tetrahydrofolate + NAD+ <=> 5,10-Methylenetetrahydrofolate + Ammonia + CO2 + NADH + H+ (R01221, EC 1.4.1.27). Catalysed by glycine cleavage system P protein (glycine dehydrogenase): gcvP; dihydrolipoyl dehydrogenase: lpd; glycine cleavage system T protein (aminomethyltransferase): gcvT; glycine cleavage system H protein: gcvH (BN42_30087).

## Further reactions
- Glycine <=> L-Serine. 5,10-Methylenetetrahydrofolate + Glycine + H2O <=> Tetrahydrofolate + L-Serine (R00945, EC 2.1.2.1). Catalysed by glycine hydroxymethyltransferase: glyA (BN42_10103), glyA (BN42_20940).
- L-Serine => Pyruvate. L-Serine <=> Pyruvate + Ammonia (R00220, EC 4.3.1.17, 4.3.1.19). Catalysed by L-serine dehydratase: sdaA (BN42_10102); threonine dehydratase: ilvA (BN42_21492).
- L-Serine + L-Homocysteine => L-Cystathionine. L-Serine + L-Homocysteine <=> L-Cystathionine + H2O (R01290, EC 4.2.1.22). Catalysed by cystathionine beta-synthase: cbs (BN42_20925).
- Glycine => Glyoxylate. Glycine + H2O + Oxygen <=> Glyoxylate + Ammonia + Hydrogen peroxide (R00366, EC 1.4.3.3). Catalysed by D-amino-acid oxidase: aao (BN42_30196).
- Aminoacetone => Methylglyoxal. Aminoacetone + H2O + Oxygen <=> Methylglyoxal + Ammonia + Hydrogen peroxide (R02529, EC 1.4.3.4). Catalysed by monoamine oxidase: aofH (BN42_41214).
- L-Threonine => 2-Oxobutanoate. L-Threonine <=> 2-Oxobutanoate + Ammonia (R00996, EC 4.3.1.19). Catalysed by threonine dehydratase: ilvA.
- L-Serine => L-Cysteine. L-Serine + Hydrogen sulfide <=> L-Cysteine + H2O (R00891, EC 4.2.1.22). Catalysed by cystathionine beta-synthase: cbs.
- L-Serine => Phosphatidylserine. CDP-diacylglycerol + L-Serine <=> CMP + Phosphatidylserine (R01800, EC 2.7.8.8). Catalysed by CDP-diacylglycerol---serine O-phosphatidyltransferase: pssA (BN42_20157).
- L-Serine => L-Tryptophan. L-Serine + Indoleglycerol phosphate <=> L-Tryptophan + D-Glyceraldehyde 3-phosphate + H2O (R02722, EC 4.2.1.20). Catalysed by tryptophan synthase alpha chain: trpA (BN42_21535); tryptophan synthase beta chain: trpB (BN42_21534).
- D-Glycerate => 2-Phospho-D-glycerate. D-Glycerate + ATP <=> 2-Phospho-D-glycerate + ADP (R08572, EC 2.7.1.165). Catalysed by glycerate 2-kinase: BN42_40121.
- 2-Phospho-D-glycerate <=> 3-Phospho-D-glycerate (R01518, EC 5.4.2.11). Catalysed by 2,3-bisphosphoglycerate-dependent phosphoglycerate mutase: gpm (BN42_20216).

Name of this pathway: Glycine, serine and threonine metabolism - Mycobacterium canettii CIPT 140070010
KEGG pathway mcx00260
Class: Metabolism > Amino acid metabolism

## Modules complete in this genome
- Serine biosynthesis, glycerate-3P => serine (M00020)
- Threonine biosynthesis, aspartate => homoserine => threonine (M00018)
- Glycine cleavage system (M00621)
